Cardiolipin Biosynthesis CL(22:5(7Z,10Z,13Z,16Z,19Z)/16:1(9Z)/18:2(9Z,12Z)/22:5(4Z,7Z,10Z,13Z,16Z)) (SMP0237003)

Organism: Homo sapiens
Category: Metabolite Pathway / Metabolic

Summary
Cardiolipin (CL) is an important component of the inner mitochondrial membrane where it constitutes about 20% of the total lipid composition. It is essential for the optimal function of numerous enzymes that are involved in mitochondrial energy metabolism (Wikipedia). Cardiolipin biosynthesis occurs mainly in the mitochondria, but there also exists an alternative synthesis route for CDP-diacylglycerol that takes place in the endoplasmic reticulum. This second route may supplement this pathway. All membrane-localized enzymes are coloured dark green in the image. First, dihydroxyacetone phosphate (or glycerone phosphate) from glycolysis is used by the cytosolic enzyme glycerol-3-phosphate dehydrogenase [NAD(+)] to synthesize sn-glycerol 3-phosphate. Second, the mitochondrial outer membrane enzyme glycerol-3-phosphate acyltransferase esterifies an acyl-group to the sn-1 position of sn-glycerol 3-phosphate to form 1-acyl-sn-glycerol 3-phosphate (lysophosphatidic acid or LPA). Third, the enzyme 1-acyl-sn-glycerol-3-phosphate acyltransferase converts LPA into phosphatidic acid (PA or 1,2-diacyl-sn-glycerol 3-phosphate) by esterifying an acyl-group to the sn-2 position of the glycerol backbone. PA is then transferred to the inner mitochondrial membrane to continue cardiolipin synthesis. Fourth, magnesium-dependent phosphatidate cytidylyltransferase catalyzes the conversion of PA into CDP-diacylglycerol. Fifth, CDP-diacylglycerol--glycerol-3-phosphate 3-phosphatidyltransferase synthesizes phosphatidylglycerophosphate (PGP). Sixth, phosphatidylglycerophosphatase and protein-tyrosine phosphatase dephosphorylates PGP to form phosphatidylglycerol (PG). Last, cardiolipin synthase catalyzes the synthesis of cardiolipin by transferring a phosphatidyl group from a second CDP-diacylglycerol to PG. It requires a divalent metal cation cofactor.

Reactions among these elements
1. Dihydroxyacetone phosphate + NADH => Glycerol 3-phosphate + NAD; catalyst: Glycerol-3-phosphate dehydrogenase [NAD(+)], cytoplasmic (GPD1)
2. Clupanodonoyl-CoA + Glycerol 3-phosphate => Coenzyme A + LysoPA(22:5(7Z,10Z,13Z,16Z,19Z)/0:0); catalyst: Glycerol-3-phosphate acyltransferase (GPAM)
3. LysoPA(22:5(7Z,10Z,13Z,16Z,19Z)/0:0) + Palmitoleyl-CoA => PA(22:5(7Z,10Z,13Z,16Z,19Z)/16:1(9Z)) + Coenzyme A; catalyst: 1-Acyl-sn-glycerol-3-phosphate acyltransferase epsilon (AGPAT5)
4. Cytidine triphosphate + PA(22:5(7Z,10Z,13Z,16Z,19Z)/16:1(9Z)) => Pyrophosphate + CDP-DG(22:5(7Z,10Z,13Z,16Z,19Z)/16:1(9Z)); catalyst: Phosphatidate cytidylyltransferase 2 (CDS2)
5. CDP-DG(22:5(7Z,10Z,13Z,16Z,19Z)/16:1(9Z)) + Glycerol 3-phosphate => PGP(22:5(7Z,10Z,13Z,16Z,19Z)/16:1(9Z)) + Cytidine monophosphate; catalyst: CDP-diacylglycerol--glycerol-3-phosphate 3-phosphatidyltransferase, mitochondrial (PGS1)

Proteins
Glycerol-3-phosphate dehydrogenase [NAD(+)], cytoplasmic (GPD1, P21695); 1-Acyl-sn-glycerol-3-phosphate acyltransferase epsilon (AGPAT5, Q9NUQ2); Phosphatidate cytidylyltransferase 2 (CDS2, O95674); CDP-diacylglycerol--glycerol-3-phosphate 3-phosphatidyltransferase, mitochondrial (PGS1, Q32NB8); Phosphatidylglycerophosphatase and protein-tyrosine phosphatase 1 (PTPMT1, Q8WUK0); Cardiolipin synthase (CRLS1, Q9UJA2); Glycerol-3-phosphate acyltransferase

Genes in the diagram
GPAM

Metabolites
CDP-DG(18:2(9Z,12Z)/22:5(4Z,7Z,10Z,13Z,16Z)); CDP-DG(22:5(7Z,10Z,13Z,16Z,19Z)/16:1(9Z)); Clupanodonoyl-CoA; Coenzyme A; Cytidine monophosphate; Cytidine triphosphate; Dihydroxyacetone phosphate; Glycerol 3-phosphate; Hydrogen Ion; LysoPA(22:5(7Z,10Z,13Z,16Z,19Z)/0:0); NAD; NADH; PA(22:5(7Z,10Z,13Z,16Z,19Z)/16:1(9Z)); Palmitoleyl-CoA; PG(16:0/16:0); PGP(22:5(7Z,10Z,13Z,16Z,19Z)/16:1(9Z)); Phosphate; Pyrophosphate; Water

References
PMID 16678169, PMID 21173190, PMID 22409430, PMID 18238778, PMID 24549054, PMID 7772607, PMID 14702039, PMID 17974005